Histone modification in an organism or community that the file does not name
Subsystem of complete metabolite info (LewisLabUCSD/celegans_reconciliation), a genome-scale metabolic model of an organism or community that the file does not name. It holds 11 reactions and 35 genes.

1. S-adenosyl-L-methionine:histone-L-lysine N6-methyltransferase
   S-Adenosyl-L-methionine [extracellular space] + Histone-L-Lysine [cytosol] -> H+ [mitochondrion] + S-Adenosyl-L-homocysteine [cytosol] + Histone N6-methyl-L-lysine [cytosol]
   Genes: (set-16 or lin-59 or (met-1 or set-12) or set-2 or met-2 or set-11 or mes-2 or set-23 or (dot-1_DOT_1 or dot-1.2 or dot-1.3 or dot-1.4 or dot-1.5) or set-4 or set-1) or (set-13 or set-15 or set-21 or set-32 or set-33 or set-6)

2. S-adenosyl-L-methionine:histone-L-lysine N6-methyltransferase (acting on monomethylated residues)
   S-Adenosyl-L-methionine [extracellular space] + Histone N6-methyl-L-lysine [cytosol] -> H+ [mitochondrion] + S-Adenosyl-L-homocysteine [cytosol] + Histone N6,N6-dimethyl-L-lysine [nucleus]
   Genes: (set-16 or lin-59 or (met-1 or set-12) or set-2 or met-2 or set-11 or mes-2 or set-23 or (dot-1_DOT_1 or dot-1.2 or dot-1.3 or dot-1.4 or dot-1.5) or set-4 or set-1) or (set-13 or set-15 or set-21 or set-32 or set-33 or set-6)

3. S-adenosyl-L-methionine:histone-L-lysine N6-methyltransferase (acting on dimethylated residues)
   S-Adenosyl-L-methionine [extracellular space] + Histone N6,N6-dimethyl-L-lysine [nucleus] -> H+ [mitochondrion] + S-Adenosyl-L-homocysteine [cytosol] + Histone N6,N6,N6-trimethyl-L-lysine [cytosol]
   Genes: (set-16 or lin-59 or (met-1 or set-12) or set-2 or met-2 or set-11 or mes-2 or set-23 or (dot-1.1 or dot-1.2 or dot-1.3 or dot-1.4 or dot-1.5) or set-4 or set-1) or (set-13 or set-15 or set-21 or set-32 or set-33 or set-6)

4. Protein N6,N6,N6-trimethyl-L-lysine demand
   Histone N6,N6,N6-trimethyl-L-lysine ->  (cytosol)
   Genes: NA

5. protein-N6,N6-dimethyl-L-lysine,2-oxoglutarate:oxygen oxidoreductase
   2-Oxoglutarate [cytosol] + O2 [extracellular space] + Histone N6,N6-dimethyl-L-lysine [nucleus] -> CO2 [extracellular space] + Histone N6-methyl-L-lysine [cytosol] + Succinate [cytosol] + Formaldehyde [nucleus]
   Genes: jhdm-1

6. protein-N6-methyl-L-lysine,2-oxoglutarate:oxygen oxidoreductase
   2-Oxoglutarate [cytosol] + O2 [extracellular space] + Histone N6-methyl-L-lysine [cytosol] -> CO2 [extracellular space] + Histone-L-Lysine [cytosol] + Succinate [cytosol] + Formaldehyde [nucleus]
   Genes: jhdm-1

7. Acetyl-CoA:histone acetyltransferase
   Acetyl-CoA [cytosol] + Histone-L-Lysine [cytosol] <-> H+ [mitochondrion] + Coenzyme A [nucleus] + Histone N6-acetyl-L-lysine [cytosol]
   Genes: ((C49F5.5 or cbp-1) or lsy-12 or mys-1 or oga-1 or hat-1 or elpc-3 or mys-2 or pcaf-1) or mys-4

8. acetylhistone sink
   Histone N6-acetyl-L-lysine ->  (cytosol)
   Genes: NA

9. non-methylated histone sink
   Histone-L-Lysine ->  (cytosol)
   Genes: NA

10. methylated histone sink
   Histone N6-methyl-L-lysine ->  (cytosol)
   Genes: NA

11. Protein N6,N6-dimethyl-L-lysine sink
   Histone N6,N6-dimethyl-L-lysine ->  (nucleus)
   Genes: NA